De Novo Triacylglycerol Biosynthesis TG(20:0/22:2(13Z,16Z)/18:3(9Z,12Z,15Z)) (SMP0019288, PW020163)

Organism: Homo sapiens
Category: Metabolite Pathway / Metabolic

Description:
A triglyceride (TG, triacylglycerol, TAG, or triacylglyceride) is an ester derived from glycerol and three fatty acids. Triglycerides are the main constituents of body fat in humans and other animals, as well as vegetable fat. They are also present in the blood to enable the bidirectional transference of adipose fat and blood glucose from the liver, and are a major component of human skin oils. (Wikipedia) De novo biosynthesis of triglycerides is also known as the phosphatidic acid pathway, and it is mainly associated with the liver and adipose tissue. All membrane-localized enzymes are coloured dark green in the image. First, dihydroxyacetone phosphate (or glycerone phosphate) from glycolysis is used by the cytosolic enzyme glycerol-3-phosphate dehydrogenase [NAD(+)] to synthesize sn-glycerol 3-phosphate. Second, the mitochondrial outer membrane enzyme glycerol-3-phosphate acyltransferase esterifies an acyl-group to the sn-1 position of sn-glycerol 3-phosphate to form 1-acyl-sn-glycerol 3-phosphate (lysophosphatidic acid or LPA). The next three steps are localized to the endoplasmic reticulum membrane. The enzyme 1-acyl-sn-glycerol-3-phosphate acyltransferase converts LPA into phosphatidic acid (1,2-diacyl-sn-glycerol 3-phosphate) by esterifying an acyl-group to the sn-2 position of the glycerol backbone. Next, magnesium-dependent phosphatidate phosphatase catalyzes the conversion of phosphatidic acid into diacylglycerol. Last, the enzyme diacylglycerol O-acyltransferase synthesizes triacylglycerol from diacylglycerol and a fatty acyl-CoA.

Steps:
1. NADH + Dihydroxyacetone phosphate + Hydrogen Ion => NAD + Glycerol 3-phosphate; enzyme: Glycerol-3-phosphate dehydrogenase [NAD(+)], cytoplasmic (GPD1)
2. Eicosanoyl-CoA + Glycerol 3-phosphate => Coenzyme A + LPA(20:0/0:0); enzyme: Glycerol-3-phosphate acyltransferase 1, mitochondrial (GPAM)
3. LPA(20:0/0:0) + Docosadienoyl-CoA => Coenzyme A + PA(20:0/22:2(13Z,16Z)); enzyme: 1-acyl-sn-glycerol-3-phosphate acyltransferase alpha (AGPAT1)
4. Water + PA(20:0/22:2(13Z,16Z)) => DG(20:0/22:2(13Z,16Z)/0:0) + Phosphate; enzyme: Phosphatidate phosphatase LPIN1 (LPIN1)
5. alpha-Linolenoyl-CoA + DG(20:0/22:2(13Z,16Z)/0:0) => Coenzyme A + TG(20:0/22:2(13Z,16Z)/18:3(9Z,12Z,15Z)); enzyme: Diacylglycerol O-acyltransferase 1 (DGAT1)

Linked pathways:
Glycolysis via Dihydroxyacetone phosphate

Proteins:
Glycerol-3-phosphate acyltransferase 1, mitochondrial (GPAM, Q9HCL2); Glycerol-3-phosphate dehydrogenase [NAD(+)], cytoplasmic (GPD1, P21695); 1-acyl-sn-glycerol-3-phosphate acyltransferase alpha (AGPAT1, Q99943); Diacylglycerol O-acyltransferase 1 (DGAT1, O75907); Phosphatidate phosphatase LPIN1 (LPIN1, Q14693)

Metabolites:
Coenzyme A; DG(20:0/22:2(13Z,16Z)/0:0); Dihydroxyacetone phosphate; Docosadienoyl-CoA; Eicosanoyl-CoA; Glycerol 3-phosphate; Hydrogen Ion; LPA(20:0/0:0); NAD; NADH; PA(20:0/22:2(13Z,16Z)); Phosphate; TG(20:0/22:2(13Z,16Z)/18:3(9Z,12Z,15Z)); Water; alpha-Linolenoyl-CoA

References:
PMID 18238778, PMID 21873652, PMID 16214399, PMID 8944226, PMID 24549054, PMID 7772607, PMID 14702039, PMID 17974005